KBase model GCF_000012405.1: Pantothenate and CoA biosynthesis
Organism: Thermobifida fusca YX
11 reactions and 8 genes.
The model file names no subsystems; reactions are grouped by the subsystem or pathway that their identifiers have in BiGG, VMH, KEGG or MetaCyc, so a group may be only a fragment of its pathway.

- ATP + PAN <=> ADP + H+ + 4-phosphopantothenate in the cytosol. ATP:pantothenate 4'-phosphotransferase (EC 2.7.1.33), encoded by TFU_RS14355 or coaA.
- CTP + L-Cysteine + 4-phosphopantothenate => PPi + CMP + 2 H+ + (R)-4'-Phosphopantothenoyl-L-cysteine in the cytosol. (R)-4'-Phosphopantothenate:L-cysteine ligase (EC 6.3.2.5), encoded by coaBC.
- H+ + (R)-4'-Phosphopantothenoyl-L-cysteine => CO2 + Phosphopantetheine in the cytosol. N-[(R)-4'-Phosphopantothenoyl]-L-cysteine carboxy-lyase (EC 4.1.1.36), encoded by coaBC.
- ATP + Phosphopantetheine <=> PPi + Dephospho-CoA in the cytosol. ATP:pantetheine-4'-phosphate adenylyltransferase (EC 2.7.7.3), encoded by coaD.
- ATP + Dephospho-CoA => ADP + CoA + H+ in the cytosol. ATP:dephospho-CoA 3'-phosphotransferase (EC 2.7.1.24), encoded by coaE.
- ATP + L-Cysteine + 4-phosphopantothenate => PPi + AMP + 2 H+ + (R)-4'-Phosphopantothenoyl-L-cysteine in the cytosol. (R)-4'-Phosphopantothenate:L-cysteine ligase (EC 6.3.2.5, 6.3.2.51), encoded by coaBC.
- NADP + Pantoate <=> NADPH + H+ + 2-Dehydropantoate in the cytosol. (R)-Pantoate:NADP+ 2-oxidoreductase (EC 1.1.1.169), encoded by ilvC.
- H2O + 3-Methyl-2-oxobutanoate + 5-10-Methylenetetrahydrofolate <=> Tetrahydrofolate + 2-Dehydropantoate in the cytosol. 5,10-Methylenetetrahydrofolate:3-methyl-2-oxobutanoate hydroxymethyltransferase (EC 2.1.2.11), encoded by panB.
- NADPH + H+ + ALCTT <=> NADP + 2,3-Dihydroxy-isovalerate in the cytosol. 2,3-Dihydroxy-3-methylbutanoate:NADP+ oxidoreductase (isomerizing) (EC 1.1.1.86), encoded by ilvC.
- 2,3-Dihydroxy-isovalerate => H2O + 3-Methyl-2-oxobutanoate in the cytosol. 2,3-Dihydroxy-3-methylbutanoate hydro-lyase (EC 4.2.1.9), encoded by ilvD.
- CoA + apo-ACP => Adenosine 3-5-bisphosphate + ACP in the cytosol. CoA:apo-[acyl-carrier-protein] pantetheinephosphotransferase (EC 2.7.8.-, 2.7.8.7), no gene assigned.

Genes: coaBC, ilvD, coaE, coaD, TFU_RS14355, coaA, ilvC, panB